# Butanoate metabolism - Escherichia coli APEC O1 (APEC)
KEGG pathway ecv00650
Organism: Escherichia coli APEC O1 (APEC) (Prokaryotes > Bacteria > Enterobacteria > Escherichia)
Derived from the reference map by orthology, which does not show that the pathway is active here.
Class: Metabolism > Carbohydrate metabolism

## GABA (gamma-Aminobutyrate) shunt (module M00027, complete in this genome)
1. L-Glutamate => 4-Aminobutanoate. L-Glutamate <=> 4-Aminobutanoate + CO2 (R00261, EC 4.1.1.15). Catalysed by glutamate decarboxylase: gadB (APECO1_2931), gadA (APECO1_621).
2. 4-Aminobutanoate <=> Succinate semialdehyde. 4-Aminobutanoate + 2-Oxoglutarate <=> Succinate semialdehyde + L-Glutamate (R01648, EC 2.6.1.19). Catalysed by 4-aminobutyrate aminotransferase / (S)-3-amino-2-methylpropionate transaminase / 5-aminovalerate transaminase: gabT (APECO1_3858).
3. Succinate semialdehyde => Succinate. Succinate semialdehyde + NAD+ + H2O <=> Succinate + NADH + H+ (R00713, EC 1.2.1.16, 1.2.1.24). Catalysed by succinate-semialdehyde dehydrogenase / glutarate-semialdehyde dehydrogenase: gabD (APECO1_3859); succinate-semialdehyde dehydrogenase: yneI (APECO1_645). Alternatively: Succinate semialdehyde + NADP+ + H2O <=> Succinate + NADPH + H+ (R00714, EC 1.2.1.16, 1.2.1.79). Catalysed by succinate-semialdehyde dehydrogenase / glutarate-semialdehyde dehydrogenase: gabD; succinate-semialdehyde dehydrogenase: yneI.

## Further reactions
- Acetyl-CoA <=> Acetoacetyl-CoA. 2 Acetyl-CoA <=> CoA + Acetoacetyl-CoA (R00238, EC 2.3.1.9). Catalysed by acetyl-CoA C-acetyltransferase: yqeF (APECO1_3662), atoB (APECO1_4335).
- Acetoacetyl-CoA <=> Acetoacetate. Acetoacetyl-CoA + Acetate <=> Acetoacetate + Acetyl-CoA (R01359, EC 2.8.3.8). Catalysed by acetate CoA/acetoacetate CoA-transferase alpha subunit: atoD (APECO1_4338); acetate CoA/acetoacetate CoA-transferase beta subunit: atoA (APECO1_4337); acetate CoA-transferase: ydiF (APECO1_770).
- Succinate <=> Fumarate. Quinone + Succinate <=> Hydroquinone + Fumarate (R02164, EC 1.3.5.1). Catalysed by succinate dehydrogenase flavoprotein subunit: sdhA (APECO1_1355); succinate dehydrogenase iron-sulfur subunit: sdhB (APECO1_1354); succinate dehydrogenase cytochrome b subunit: sdhC (APECO1_1357); succinate dehydrogenase membrane anchor subunit: sdhD (APECO1_1356); succinate dehydrogenase flavoprotein subunit: frdA (APECO1_2235); succinate dehydrogenase iron-sulfur subunit: frdB (APECO1_2236); succinate dehydrogenase subunit C: frdC (APECO1_2237); succinate dehydrogenase subunit D: frdD (APECO1_2238).
- Pyruvate => Acetyl-CoA. Acetyl-CoA + Formate <=> CoA + Pyruvate (R00212, EC 2.3.1.54). Catalysed by formate C-acetyltransferase: pflB (APECO1_15), tdcE (APECO1_3310).
- Pyruvate => (S)-2-Acetolactate. (S)-2-Acetolactate + CO2 <=> 2 Pyruvate (R00226, EC 2.2.1.6). Catalysed by acetolactate synthase I/II/III large subunit: ilvI (APECO1_1907), ilvG (APECO1_2703), ilvB (APECO1_2781); acetolactate synthase I/III small subunit: ilvH (APECO1_1906), ilvN (APECO1_2782); acetolactate synthase II small subunit: ilvM (APECO1_2702).
- Pyruvate => Acetyl-CoA. 2 Reduced ferredoxin + Acetyl-CoA + CO2 + 2 H+ <=> 2 Oxidized ferredoxin + Pyruvate + CoA (R01196, EC 1.2.7.1). Catalysed by pyruvate-ferredoxin/flavodoxin oxidoreductase: ydbK (APECO1_551).
- Butanal => Butanoyl-CoA. Butanal + CoA + NAD+ <=> Butanoyl-CoA + NADH + H+ (R01172, EC 1.2.1.10). Catalysed by acetaldehyde dehydrogenase / alcohol dehydrogenase: adhE (APECO1_355).
- Butanoyl-CoA <=> Butanoic acid. Butanoyl-CoA + Acetate <=> Butanoic acid + Acetyl-CoA (R01179, EC 2.8.3.8). Catalysed by acetate CoA/acetoacetate CoA-transferase alpha subunit: atoD; acetate CoA/acetoacetate CoA-transferase beta subunit: atoA; acetate CoA-transferase: ydiF.
- Crotonoyl-CoA <=> (S)-3-Hydroxybutanoyl-CoA. (S)-3-Hydroxybutanoyl-CoA <=> Crotonoyl-CoA + H2O (R03026, EC 4.2.1.150, 4.2.1.17). Catalysed by short-chain-enoyl-CoA hydratase: APECO1_2184, APECO1_2418; 3-hydroxyacyl-CoA dehydrogenase / enoyl-CoA hydratase / 3-hydroxybutyryl-CoA epimerase: APECO1_4225; 3-hydroxyacyl-CoA dehydrogenase / enoyl-CoA hydratase / 3-hydroxybutyryl-CoA epimerase / enoyl-CoA isomerase: fadB (APECO1_2611).
- (S)-3-Hydroxybutanoyl-CoA <=> Acetoacetyl-CoA. (S)-3-Hydroxybutanoyl-CoA + NAD+ <=> Acetoacetyl-CoA + NADH + H+ (R01975, EC 1.1.1.35). Catalysed by 3-hydroxyacyl-CoA dehydrogenase / enoyl-CoA hydratase / 3-hydroxybutyryl-CoA epimerase: APECO1_4225; 3-hydroxyacyl-CoA dehydrogenase / enoyl-CoA hydratase / 3-hydroxybutyryl-CoA epimerase / enoyl-CoA isomerase: fadB.
- (S)-3-Hydroxybutanoyl-CoA <=> (R)-3-Hydroxybutanoyl-CoA (R03276, EC 5.1.2.3). Catalysed by 3-hydroxyacyl-CoA dehydrogenase / enoyl-CoA hydratase / 3-hydroxybutyryl-CoA epimerase: APECO1_4225; 3-hydroxyacyl-CoA dehydrogenase / enoyl-CoA hydratase / 3-hydroxybutyryl-CoA epimerase / enoyl-CoA isomerase: fadB.
- 4-Hydroxybutanoic acid <=> Succinate semialdehyde. 4-Hydroxybutanoic acid + NAD+ <=> Succinate semialdehyde + NADH + H+ (R01644, EC 1.1.1.61). Catalysed by 4-hydroxybutyrate dehydrogenase / sulfolactaldehyde 3-reductase: APECO1_2588.

## Modules complete in this genome
- GABA (gamma-Aminobutyrate) shunt (M00027)
